Cardiolipin Biosynthesis CL(22:6(4Z,7Z,10Z,13Z,16Z,19Z)/18:4(6Z,9Z,12Z,15Z)/22:5(4Z,7Z,10Z,13Z,16Z)/14:0) (SMP0327697)

Organism: Mus musculus
Category: Metabolite Pathway / Metabolic

Summary
Cardiolipin (CL) is an important component of the inner mitochondrial membrane where it constitutes about 20% of the total lipid composition. It is essential for the optimal function of numerous enzymes that are involved in mitochondrial energy metabolism (Wikipedia). Cardiolipin biosynthesis occurs mainly in the mitochondria, but there also exists an alternative synthesis route for CDP-diacylglycerol that takes place in the endoplasmic reticulum. This second route may supplement this pathway. All membrane-localized enzymes are coloured dark green in the image. First, dihydroxyacetone phosphate (or glycerone phosphate) from glycolysis is used by the cytosolic enzyme glycerol-3-phosphate dehydrogenase [NAD(+)] to synthesize sn-glycerol 3-phosphate. Second, the mitochondrial outer membrane enzyme glycerol-3-phosphate acyltransferase esterifies an acyl-group to the sn-1 position of sn-glycerol 3-phosphate to form 1-acyl-sn-glycerol 3-phosphate (lysophosphatidic acid or LPA). Third, the enzyme 1-acyl-sn-glycerol-3-phosphate acyltransferase converts LPA into phosphatidic acid (PA or 1,2-diacyl-sn-glycerol 3-phosphate) by esterifying an acyl-group to the sn-2 position of the glycerol backbone. PA is then transferred to the inner mitochondrial membrane to continue cardiolipin synthesis. Fourth, magnesium-dependent phosphatidate cytidylyltransferase catalyzes the conversion of PA into CDP-diacylglycerol. Fifth, CDP-diacylglycerol--glycerol-3-phosphate 3-phosphatidyltransferase synthesizes phosphatidylglycerophosphate (PGP). Sixth, phosphatidylglycerophosphatase and protein-tyrosine phosphatase dephosphorylates PGP to form phosphatidylglycerol (PG). Last, cardiolipin synthase catalyzes the synthesis of cardiolipin by transferring a phosphatidyl group from a second CDP-diacylglycerol to PG. It requires a divalent metal cation cofactor.

References
PMID 3027100, PMID 3755721, PMID 3015943, PMID 1721057, PMID 16682971, PMID 16141072